Pathway: Glutathione metabolism - Microbacterium sp. 1.5R
KEGG pathway micr00480
Organism: Microbacterium sp. 1.5R (Prokaryotes > Bacteria > Actinomycetota > Microbacterium)
The steps and any description are KEGG's general ones. This genome's genes are matched to them by orthology.
Class: Metabolism > Metabolism of other amino acids

## Reactions
  L-Glutamate => gamma-L-Glutamyl-L-cysteine. ATP + L-Glutamate + L-Cysteine <=> ADP + Orthophosphate + gamma-L-Glutamyl-L-cysteine (R00894, EC 6.3.2.2). Catalysed by glutamate---cysteine ligase / carboxylate-amine ligase: BMW26_07725, BMW26_13805.
  5-Oxoproline => L-Glutamate. ATP + 5-Oxoproline + 2 H2O <=> ADP + Orthophosphate + L-Glutamate (R00251, EC 3.5.2.9). Catalysed by 5-oxoprolinase (ATP-hydrolysing) subunit A: BMW26_02020.
  Glutathione => Glutathione disulfide. Hydrogen peroxide + 2 Glutathione <=> Glutathione disulfide + 2 H2O (R00274, EC 1.11.1.9). Catalysed by glutathione peroxidase: BMW26_09870.
  Cys-Gly => Glycine + L-Cysteine. Cys-Gly + H2O <=> L-Cysteine + Glycine (R00899, EC 3.4.11.1, 3.4.11.2). Catalysed by leucyl aminopeptidase: BMW26_09075; aminopeptidase N: BMW26_07455, BMW26_08140.
  R-S-Cysteinylglycine => S-Substituted L-cysteine + Glycine. R-S-Cysteinylglycine + H2O <=> S-Substituted L-cysteine + Glycine (R04951, EC 3.4.11.1, 3.4.11.2). Catalysed by leucyl aminopeptidase: BMW26_09075; aminopeptidase N: BMW26_07455, BMW26_08140.
  NADP+ => NADPH. Isocitrate + NADP+ <=> 2-Oxoglutarate + CO2 + NADPH + H+ (R00267, EC 1.1.1.42). Catalysed by isocitrate dehydrogenase: BMW26_04560.
  NADP+ => NADPH. 6-Phospho-D-gluconate + NADP+ <=> D-Ribulose 5-phosphate + CO2 + NADPH + H+ (R01528, EC 1.1.1.44). Catalysed by 6-phosphogluconate dehydrogenase: BMW26_00915, BMW26_11590.
  NADP+ => NADPH. beta-D-Glucose 6-phosphate + NADP+ <=> D-Glucono-1,5-lactone 6-phosphate + NADPH + H+ (R02736, EC 1.1.1.363, 1.1.1.49). Catalysed by glucose-6-phosphate 1-dehydrogenase: BMW26_09815, BMW26_12770.
